# De Novo Triacylglycerol Biosynthesis TG(10:0/13:0/i-12:0) (SMP0108580, PW109622)

Organism: Bos taurus
Category: Metabolic

## Reactions
1. NADH + Dihydroxyacetone phosphate + Hydrogen Ion => NAD + Glycerol 3-phosphate; catalysed by Glycerol-3-phosphate dehydrogenase [NAD(+)], cytoplasmic (GPD1)
2. Decanoyl-CoA + Glycerol 3-phosphate => Coenzyme A + LPA(10:0/0:0); catalysed by Dihydroxyacetone phosphate acyltransferase (GNPAT)
3. Transport: LPA(10:0/0:0) [Mitochondrial Outer Membrane] => LPA(10:0/0:0) [Endoplasmic Reticulum Membrane]
4. Tridecanoyl-CoA + LPA(10:0/0:0) => Coenzyme A + PA(10:0/13:0); catalysed by 1-acyl-sn-glycerol-3-phosphate acyltransferase alpha (AGPAT1)
5. Water + PA(10:0/13:0) => DG(10:0/13:0/0:0) + Phosphate; catalysed by Lipin 1 (LPIN1)
6. DG(10:0/13:0/0:0) + Isododecanoyl-CoA => Coenzyme A + TG(10:0/13:0/i-12:0); catalysed by Diacylglycerol O-acyltransferase 1 (DGAT1)

## Linked pathways
Glycolysis via Dihydroxyacetone phosphate

## Proteins
Glycerol-3-phosphate dehydrogenase [NAD(+)], cytoplasmic (GPD1, Q5EA88); Dihydroxyacetone phosphate acyltransferase (GNPAT, A4IF87); Lipin 1 (LPIN1, E1BPE8); Diacylglycerol O-acyltransferase 1 (DGAT1, Q8MK44); 1-acyl-sn-glycerol-3-phosphate acyltransferase alpha (AGPAT1, Q95JH2)

## Metabolites
Coenzyme A; DG(10:0/13:0/0:0); Decanoyl-CoA; Dihydroxyacetone phosphate; Glycerol 3-phosphate; Hydrogen Ion; Isododecanoyl-CoA; LPA(10:0/0:0); NAD; NADH; PA(10:0/13:0); Phosphate; TG(10:0/13:0/i-12:0); Tridecanoyl-CoA; Water

## Summary
A triglyceride (TG, triacylglycerol, TAG, or triacylglyceride) is an ester derived from glycerol and three fatty acids. Triglycerides are the main constituents of body fat in humans and other animals, as well as vegetable fat. They are also present in the blood to enable the bidirectional transference of adipose fat and blood glucose from the liver, and are a major component of human skin oils (Wikipedia). De novo biosynthesis of triglycerides is also known as the phosphatidic acid pathway, and it is mainly associated with the liver and adipose tissue. All membrane-localized enzymes are coloured dark green in the image. First, dihydroxyacetone phosphate (or glycerone phosphate) from glycolysis is used by the cytosolic enzyme glycerol-3-phosphate dehydrogenase [NAD(+)] to synthesize sn-glycerol 3-phosphate. Second, the mitochondrial outer membrane enzyme glycerol-3-phosphate acyltransferase esterifies an acyl-group to the sn-1 position of sn-glycerol 3-phosphate to form 1-acyl-sn-glycerol 3-phosphate (lysophosphatidic acid or LPA). The next three steps are localized to the endoplasmic reticulum membrane. The enzyme 1-acyl-sn-glycerol-3-phosphate acyltransferase converts LPA into phosphatidic acid (1,2-diacyl-sn-glycerol 3-phosphate) by esterifying an acyl-group to the sn-2 position of the glycerol backbone. Next, magnesium-dependent phosphatidate phosphatase catalyzes the conversion of phosphatidic acid into diacylglycerol. Last, the enzyme diacylglycerol O-acyltransferase synthesizes triacylglycerol from diacylglycerol and a fatty acyl-CoA.